Model Exported from COBRA Toolbox (emilpaulitz/PCM): MetaCyc:selenate reduction
Organism: an organism or community that the file does not name
3 reactions and 3 genes.

reaction | equation | compartment | EC | gene rule | PMID
ATP:selenate adenylyltransferase | Adenosine 5-triphosphate + H+, proton + Selenate -> Diphosphate, Pyrophosphate + Adenylyl selenate | chloroplast | - | ATBur_0_3G32120 | -
ATP:selenate adenylyltransferase | Adenosine 5-triphosphate + H+, proton + Selenate -> Diphosphate, Pyrophosphate + Adenylyl selenate | chloroplast | - | ATBur_0_4G21860 | -
ATP:selenate adenylyltransferase | Adenosine 5-triphosphate + H+, proton + Selenate -> Diphosphate, Pyrophosphate + Adenylyl selenate | chloroplast | - | ATBur_0_5G43030 | -

Genes: ATBur_0_3G32120, ATBur_0_4G21860, ATBur_0_5G43030